One subsystem of AGORA 1.03 Vibrio fluvialis I21563, a genome-scale metabolic model of Vibrio fluvialis I21563: 14 reactions and 18 genes.

reaction | equation | compartment | EC | gene rule | PMID
arabinose-5-phosphate isomerase | D-ribulose 5-phosphate(2-) <=> D-Arabinose 5-phosphate | cytosol | 5.3.1.13 | g.210315.CDS.438 | -
D-arabitol dehydrogenase | D-Arabitol + NAD+ <=> H+ + NADH + D-xylulose | cytosol | 1.1.1.11 | ((g.210315.CDS.2314)) or ((g.210315.CDS.2314)) | -
xylose isomerase | aldehydo-D-xylose <=> D-xylulose | cytosol | 5.3.1.5 | g.210315.CDS.4047 | -
altronate hydrolase | D-Altronate => 2-Dehydro-3-deoxy-D-gluconate + H2O | cytosol | 4.2.1.7 | g.210315.CDS.3867 | -
2-dehydro-3-deoxygluconokinase | 2-Dehydro-3-deoxy-D-gluconate + ATP => 2-Dehydro-3-deoxy-D-gluconate 6-phosphate + ADP + H+ | cytosol | 2.7.1.178, 2.7.1.45 | g.210315.CDS.752 or g.210315.CDS.1512 or g.210315.CDS.2022 | -
L-arabinose isomerase | L-arabinose <=> L-Ribulose | cytosol | 5.3.1.4, 5.3.1.5 | ((g.210315.CDS.3784)) or ((g.210315.CDS.3012 or g.210315.CDS.3447)) | -
D ribose aldose ketose isomerase | D-ribose <=> D-ribulose | cytosol | - | g.210315.CDS.2352 | -
glucuronate isomerase (D-glucuronate) | D-glucuronate <=> D-Fructuronate | cytosol | 5.3.1.12 | g.210315.CDS.3310 or g.210315.CDS.2294 | -
Mannonate oxidoreductase | D-Mannonate + NAD+ <=> D-Fructuronate + H+ + NADH | cytosol | 1.1.1.57 | g.210315.CDS.2825 | -
glucuronate isomerase (D-galacturonate) | D-Galacturonate <=> D-Tagaturonate | cytosol | 5.3.1.12 | g.210315.CDS.3310 or g.210315.CDS.2294 | -
tagaturonate reductase | D-Altronate + NAD+ <=> H+ + NADH + D-Tagaturonate | cytosol | 1.1.1.58 | g.210315.CDS.3221 | -
D-mannonate hydrolyase | D-Mannonate => 2-Dehydro-3-deoxy-D-gluconate + H2O | cytosol | 4.2.1.8 | g.210315.CDS.2704 | -
L-ribulose-5-phosphate 3-epimerase | L-Ribulose 5-phosphate <=> L-Xylulose 5-phosphate | cytosol | - | g.210315.CDS.1046 | -
L-ribulose-phosphate 4-epimerase | L-Ribulose 5-phosphate <=> D-xylulose 5-phosphate(2-) | cytosol | 5.1.3.4 | g.210315.CDS.3801 | -

Genes: g.210315.CDS.438, g.210315.CDS.2314, g.210315.CDS.3867, g.210315.CDS.3784, g.210315.CDS.3012, g.210315.CDS.3447, g.210315.CDS.752, g.210315.CDS.1512, g.210315.CDS.2022, g.210315.CDS.2352, g.210315.CDS.3310, g.210315.CDS.2294, g.210315.CDS.2825, g.210315.CDS.2704, g.210315.CDS.1046, g.210315.CDS.3801, g.210315.CDS.3221, g.210315.CDS.4047

Subsystem: Pentose and glucuronate interconversions